Glyoxylate and dicarboxylate metabolism in an organism or community that the file does not name
Subsystem of SRR9206021.asm1 (Gibbons-Lab/2021_microbiome_course_data), a genome-scale metabolic model of an organism or community that the file does not name. It holds 3 reactions and 5 genes.
The model file names no subsystems; reactions are grouped by the subsystem or pathway that their identifiers have in BiGG, VMH, KEGG or MetaCyc, so a group may be only a fragment of its pathway.

reaction | equation | compartment | EC | gene rule | PMID
DDPGA: 2-dehydro-3-deoxy-phosphogluconate aldolase | 4 Hydroxy 2 oxoglutarate <=> Glyoxylate + Pyruvate | cytosol | 4.1.3.16, 4.1.3.42 | k141_157_2 | -
GLXO1: Glyoxylate oxidase | Glyoxylate + H2O + NAD+ => 2 H+ + NADH + Oxalate | cytosol | - | k141_139_33 | -
HBCHLR: (3R)-3-Hydroxybutanoyl-CoA hydro-lyase | (R)-3-Hydroxybutyryl-CoA <=> Crotonoyl-CoA + H2O | cytosol | 4.2.1.55 | k141_103_27 or k141_136_16 or k141_91_24 | -